KG4_re.fbamodel (YunliEricHsieh/IMIC): Phenylalanine metabolism
Organism: an organism or community that the file does not name
7 reactions and 15 genes.
The model file names no subsystems; reactions are grouped by the subsystem or pathway that their identifiers have in BiGG, VMH, KEGG or MetaCyc, so a group may be only a fragment of its pathway.

reaction | equation | compartment | EC | gene rule | PMID
acetaldehyde:NAD+ oxidoreductase (CoA-acetylating) | NAD + CoA + Acetaldehyde ⇌ NADH + Acetyl-CoA + H+ | cytosol | 1.2.1.10 | gene-HLX46_RS08800 and gene-HLX46_RS03060 | -
3-oxo-5,6-dehydrosuberyl-CoA thiolase | CoA + (5Z)-7-carboxy-3-oxohept-5-enoyl-CoA ⇌ Acetyl-CoA + 5-Carboxy-2-pentenoyl-CoA | cytosol | 2.3.1.16 | gene-HLX46_RS01240 | -
2-phenylacetamide amidohydrolase | H2O + H+ + 2-Phenylacetamide ⇌ NH3 + PACT | cytosol | 3.5.1.4 | gene-HLX46_RS00195 | -
Phenylacetate:CoA ligase | ATP + CoA + PACT → PPi + AMP + 2 H+ + Phenylacetyl-CoA | cytosol | 6.2.1.30 | gene-HLX46_RS01280 | -
phenylacetyl-CoA:oxygen oxidoreductase (1,2-epoxidizing) | NADPH + O2 + H+ + Phenylacetyl-CoA → H2O + NADP + 2-(1,2-Epoxy-1,2-dihydrophenyl)acetyl-CoA | cytosol | 1.14.13.149 | gene-HLX46_RS01245 or gene-HLX46_RS01265 or gene-HLX46_RS01255 or gene-HLX46_RS01260 or gene-HLX46_RS01250 | -
L-Phenylalanine:2-oxoglutarate aminotransferase | 2-Oxoglutarate + L-Phenylalanine ⇌ L-Glutamate + Phenylpyruvate | cytosol | 2.6.1.1, 2.6.1.5, 2.6.1.9, 2.6.1.58, 2.6.1.57 | (gene-HLX46_RS11535 and gene-HLX46_RS05315 and gene-HLX46_RS13235) or gene-HLX46_RS09960 | -
Phenylpyruvate:oxygen oxidoreductase (hydroxylating,decarboxylating) | O2 + Phenylpyruvate → CO2 + 2-Hydroxyphenylacetate | cytosol | 1.13.11.27 | gene-HLX46_RS07640 | -